Valine, leucine and isoleucine biosynthesis in Pelistega indica
Subsystem of 1414851.3 (emmamglass/ProbioticsAndWomensHealth), a genome-scale metabolic model of Pelistega indica. It holds 17 reactions and 13 genes.
The model file names no subsystems; reactions are grouped by the subsystem or pathway that their identifiers have in BiGG, VMH, KEGG or MetaCyc, so a group may be only a fragment of its pathway.
Identifiers like bpy:Bphyt_2035 are KEGG genes, often of other species, which seem to stand in for this genome's matching genes.

reaction | equation | compartment | EC | gene rule | PMID
Dihydroxy-Acid Dehydratase | 2,3-Dihydroxy-3-methylvalerate => 3MOP + H2O | cytosol | 4.2.1.9 | bpy:Bphyt_2035 or teq:TEQUI_0805 | -
Isopropylmalate Isomerase | 3-Isopropylmalate <=> 2-Isopropylmaleate + H2O | cytosol | 4.2.1.33 | bpt:Bpet3036 or aka:TKWG_14365 | -
Isopropylmalate Isomerase | 2-Isopropylmalate <=> H2O + 2-Isopropylmaleate | cytosol | 4.2.1.33 | bpt:Bpet3036 or aka:TKWG_14365 | -
(R)-2-Methylmalate Hydro-Lyase | D-Citramalate <=> H2O + Citraconate | cytosol | 4.2.1.35 | bpt:Bpet3036 or aka:TKWG_14365 | -
2-methylmaleate hydratase | Citraconate + H2O <=> D-erythro-3-Methylmalate | cytosol | - | bpt:Bpet3036 or aka:TKWG_14365 | -
(2R,3S)-3-methylmalate:NAD+ oxidoreductase | NAD + D-erythro-3-Methylmalate => NADH + CO2 + 2-Oxobutyrate | cytosol | 1.1.1.85 | amim:MIM_c16720 | -
Acetolactate Synthase | Pyruvate + H+ + 2-Oxobutyrate <=> CO2 + 2-Aceto-2-hydroxybutanoate | cytosol | 2.2.1.6 | our:CEQ07_11500 or rub:GBA63_11955 or amim:MIM_c11880 or amim:MIM_c11870 | -
(S)-2-Aceto-2-hydroxybutanoate:NADP+ oxidoreductase (isomerizing) | 2-Aceto-2-hydroxybutanoate <=> (R)-3-Hydroxy-3-methyl-2-oxopentanoate | cytosol | 1.1.1.86, 5.4.99.3 | amim:MIM_c11890 | -
(R)-2,3-Dihydroxy-3-methylpentanoate:NADP+ oxidoreductase | NADP + 2,3-Dihydroxy-3-methylvalerate <=> NADPH + H+ + (R)-3-Hydroxy-3-methyl-2-oxopentanoate | cytosol | 1.1.1.86 | amim:MIM_c11890 | -
(R)-2,3-Dihydroxy-3-methylbutanoate:NADP+ oxidoreductase | NADP + 2,3-Dihydroxy-isovalerate <=> NADPH + H+ + 2-Oxo-3-hydroxyisovalerate | cytosol | 1.1.1.86 | amim:MIM_c11890 | -
(S)-2-Acetolactate methylmutase | (2S)-2-hydroxy-2-methyl-3-oxobutanoate <=> 2-Oxo-3-hydroxyisovalerate | cytosol | 1.1.1.86, 5.4.99.3 | amim:MIM_c11890 | -
(S)-2-acetolactate pyruvate-lyase (carboxylating) | 2 Pyruvate + H+ => CO2 + (2S)-2-hydroxy-2-methyl-3-oxobutanoate | cytosol | 2.2.1.6, 4.1.3.18 | our:CEQ07_11500 or rub:GBA63_11955 or amim:MIM_c11880 or amim:MIM_c11870 | -
(R)-2,3-Dihydroxy-3-methylbutanoate:NADP+ oxidoreductase (isomerizing) | (2S)-2-hydroxy-2-methyl-3-oxobutanoate + NADPH + H+ <=> NADP + (2R)-2,3-dihydroxy-3-methylbutanoate | cytosol | 1.1.1.86 | amim:MIM_c11890 | -
(R)-2,3-Dihydroxy-3-methylbutanoate hydro-lyase | (2R)-2,3-dihydroxy-3-methylbutanoate => 3-Methyl-2-oxobutanoate + H2O | cytosol | 4.2.1.9 | bpy:Bphyt_2035 or teq:TEQUI_0805 | -
2-Isopropylmalate Synthase | H2O + Acetyl-CoA + 3-Methyl-2-oxobutanoate => CoA + H+ + 2-Isopropylmalate | cytosol | 2.3.3.13, 4.1.3.12 | teq:TEQUI_0651 or teg:KUK_0894 | -
Valine--Pyruvate Aminotransferase | L-Valine + Pyruvate <=> L-Alanine + 3-Methyl-2-oxobutanoate | cytosol | 2.6.1.66 | lhk:LHK_02491 | -
(2R,3S)-3-isopropylmalate:NAD+ oxidoreductase | NAD + 3-Isopropylmalate <=> 2-isopropyl-3-oxosuccinate + NADH + H+ | cytosol | 1.1.1.85 | amim:MIM_c16720 | -

Genes: bpy:Bphyt_2035, teq:TEQUI_0805, bpt:Bpet3036, aka:TKWG_14365, amim:MIM_c11890, our:CEQ07_11500, rub:GBA63_11955, amim:MIM_c11880, amim:MIM_c11870, teq:TEQUI_0651, teg:KUK_0894, lhk:LHK_02491, amim:MIM_c16720